Transport, periplasmatic in Escherichia coli KTE112 (part 1 of 6)
Subsystem of AGORA2 Escherichia coli KTE112, a genome-scale metabolic model of Escherichia coli KTE112, version 2.01. It holds 1149 reactions.

reaction | equation | compartment | EC | gene rule | PMID
15DAPtex: 1,5-Diaminopentane diffusion extracellular to periplasm | 1,5-Diaminopentane [extracellular space] ⇌ 1,5-Diaminopentane [periplasm] | several | - | - | -
CADVtpp: Lysine/Cadaverine antiporter, periplasmatic | 1,5-Diaminopentane [cytosol] + H+ [periplasm] + L-lysine [periplasm] ⇌ 1,5-Diaminopentane [periplasm] + H+ [cytosol] + L-lysine [cytosol] | several | - | - | -
LYSt2rpp: L-lysine reversible transport via proton symport, periplasmatic | H+ [periplasm] + L-lysine [periplasm] ⇌ H+ [cytosol] + L-lysine [cytosol] | several | - | - | -
LYSt3pp: L-lysine transport out via proton antiport (cytoplasm to extracellular), periplasmatic | H+ [periplasm] + L-lysine [cytosol] → H+ [cytosol] + L-lysine [periplasm] | several | - | - | -
LYS_Ltex: L-lysine diffusion extracellular to periplasm | L-lysine [extracellular space] ⇌ L-lysine [periplasm] | several | - | - | -
15DAPtpp: 1,5-Diaminopentane (cadaverine) export, periplasmatic | 1,5-Diaminopentane [cytosol] → 1,5-Diaminopentane [periplasm] | several | - | - | -
1HIBUPGLU_Stex: 1-hydroxy S-ibuprofen-glucuronide diffusion extracellular to periplasm | 1-hydroxy S-ibuprofen-glucuronide [extracellular space] ⇌ 1-hydroxy S-ibuprofen-glucuronide [periplasm] | several | - | - | -
1HIBUPGLU_St2pp: Glucuronate transport in via proton symport (in),1-hydroxy S-ibuprofen-glucuronide, periplasmatic | 1-hydroxy S-ibuprofen-glucuronide [periplasm] + H+ [periplasm] → 1-hydroxy S-ibuprofen-glucuronide [cytosol] + H+ [cytosol] | several | - | - | -
1HIBUP_Stepp: beta-glucuronidase reaction product export,1-hydroxy S-ibuprofen, periplasmatic | 1-hydroxy S-ibuprofen [cytosol] → 1-hydroxy S-ibuprofen [periplasm] | several | - | - | -
1HIBUP_Stex: 1-hydroxy S-ibuprofen diffusion extracellular to periplasm | 1-hydroxy S-ibuprofen [extracellular space] ⇌ 1-hydroxy S-ibuprofen [periplasm] | several | - | - | -
1HMDGLUCtex: 1-OH-midazolam-glucuronide diffusion extracellular to periplasm | 1-OH-midazolam-glucuronide [extracellular space] ⇌ 1-OH-midazolam-glucuronide [periplasm] | several | - | - | -
1HMDGLUCt2pp: Glucuronate transport in via proton symport 1-OH-midazolam-glucuronide, periplasmatic | 1-OH-midazolam-glucuronide [periplasm] + H+ [periplasm] → 1-OH-midazolam-glucuronide [cytosol] + H+ [cytosol] | several | - | - | -
1OHMDZtepp: beta-glucuronidase reaction product export 1-OH-midazolam, periplasmatic | 1-OH-midazolam [cytosol] → 1-OH-midazolam [periplasm] | several | - | - | -
1OHMDZtex: 1-OH-midazolam diffusion extracellular to periplasm | 1-OH-midazolam [extracellular space] ⇌ 1-OH-midazolam [periplasm] | several | - | - | -
2DDGLCNtex: 2-Dehydro-3-deoxy-D-gluconate diffusion extracellular to periplasm | 2-Dehydro-3-deoxy-D-gluconate [extracellular space] ⇌ 2-Dehydro-3-deoxy-D-gluconate [periplasm] | several | - | - | -
DDGLCNt2rpp: 2-dehydro-3-deoxy-D-gluconate transport via proton symport, reversible, periplasmatic | 2-Dehydro-3-deoxy-D-gluconate [periplasm] + H+ [periplasm] ⇌ 2-Dehydro-3-deoxy-D-gluconate [cytosol] + H+ [cytosol] | several | - | - | -
2DMMQ8tex: 2-Demethylmenaquinone 8 diffusion extracellular to periplasm | 2-Demethylmenaquinone 8 [extracellular space] ⇌ 2-Demethylmenaquinone 8 [periplasm] | several | - | - | -
2DMMQ8abcpp: 2-Demethylmenaquinone 8 uptake via ABC transporter, periplasmatic | 2-Demethylmenaquinone 8 [periplasm] + ATP [cytosol] + H2O [cytosol] → 2-Demethylmenaquinone 8 [cytosol] + ADP [cytosol] + H+ [cytosol] + phosphate [cytosol] | several | - | - | -
2HATVACIDGLUCtex: 2-hydroxy-atorvastatin-acyl-glucuronide diffusion extracellular to periplasm | 2-hydroxy-atorvastatin-acyl-glucuronide [extracellular space] ⇌ 2-hydroxy-atorvastatin-acyl-glucuronide [periplasm] | several | - | - | -
2HATVACIDGLUCt2pp: Glucuronate transport in via proton symport 2-hydroxy-atorvastatin-acyl-glucuronide, periplasmatic | 2-hydroxy-atorvastatin-acyl-glucuronide [periplasm] + H+ [periplasm] → 2-hydroxy-atorvastatin-acyl-glucuronide [cytosol] + H+ [cytosol] | several | - | - | -
2HATVACIDtepp: beta-glucuronidase reaction product export 2-hydroxy-atorvastatin-acid / ortho-hydroxy-atorvastatin acid, periplasmatic | 2-hydroxy-atorvastatin-acid / ortho-hydroxy-atorvastatin acid [cytosol] → 2-hydroxy-atorvastatin-acid / ortho-hydroxy-atorvastatin acid [periplasm] | several | - | - | -
2HATVACIDtex: 2-hydroxy-atorvastatin-acid / ortho-hydroxy-atorvastatin acid diffusion extracellular to periplasm | 2-hydroxy-atorvastatin-acid / ortho-hydroxy-atorvastatin acid [extracellular space] ⇌ 2-hydroxy-atorvastatin-acid / ortho-hydroxy-atorvastatin acid [periplasm] | several | - | - | -
2HATVLACGLUCtex: 2-hydroxy-atorvastatin-lactone-glucuronide diffusion extracellular to periplasm | 2-hydroxy-atorvastatin-lactone-glucuronide [extracellular space] ⇌ 2-hydroxy-atorvastatin-lactone-glucuronide [periplasm] | several | - | - | -
2HATVLACGLUCt2pp: Glucuronate transport in via proton symport 2-hydroxy-atorvastatin-lactone-glucuronide, periplasmatic | 2-hydroxy-atorvastatin-lactone-glucuronide [periplasm] + H+ [periplasm] → 2-hydroxy-atorvastatin-lactone-glucuronide [cytosol] + H+ [cytosol] | several | - | - | -
2HATVLACtepp: beta-glucuronidase reaction product export 2-hydroxy-atorvastatin-lactone / ortho-hydroxy-atorvastatin lactone, periplasmatic | 2-hydroxy-atorvastatin-lactone / ortho-hydroxy-atorvastatin lactone [cytosol] → 2-hydroxy-atorvastatin-lactone / ortho-hydroxy-atorvastatin lactone [periplasm] | several | - | - | -
2HATVLACtex: 2-hydroxy-atorvastatin-lactone / ortho-hydroxy-atorvastatin lactone diffusion extracellular to periplasm | 2-hydroxy-atorvastatin-lactone / ortho-hydroxy-atorvastatin lactone [extracellular space] ⇌ 2-hydroxy-atorvastatin-lactone / ortho-hydroxy-atorvastatin lactone [periplasm] | several | - | - | -
2HIBUPGLU_Stex: 2-hydroxy S-ibuprofen-glucuronide diffusion extracellular to periplasm | 2-hydroxy S-ibuprofen-glucuronide [extracellular space] ⇌ 2-hydroxy S-ibuprofen-glucuronide [periplasm] | several | - | - | -
2HIBUPGLU_St2pp: Glucuronate transport in via proton symport (in),2-hydroxy S-ibuprofen-glucuronide, periplasmatic | 2-hydroxy S-ibuprofen-glucuronide [periplasm] + H+ [periplasm] → 2-hydroxy S-ibuprofen-glucuronide [cytosol] + H+ [cytosol] | several | - | - | -
2HIBUP_Stepp: beta-glucuronidase reaction product export,2-hydroxy-S-ibuprofen, periplasmatic | 2-hydroxy-S-ibuprofen [cytosol] → 2-hydroxy-S-ibuprofen [periplasm] | several | - | - | -
2HIBUP_Stex: 2-hydroxy-S-ibuprofen diffusion extracellular to periplasm | 2-hydroxy-S-ibuprofen [extracellular space] ⇌ 2-hydroxy-S-ibuprofen [periplasm] | several | - | - | -
2OBUTtex: 2-Oxobutanoate diffusion extracellular to periplasm | 2-Oxobutanoate [extracellular space] ⇌ 2-Oxobutanoate [periplasm] | several | - | - | -
2OBUTt2rpp: 2-Oxobutanoate transport via proton symport, reversible, periplasmatic | 2-Oxobutanoate [periplasm] + H+ [periplasm] ⇌ 2-Oxobutanoate [cytosol] + H+ [cytosol] | several | - | - | -
2OH_CBZ_GLCtex: 2-Hydroxy Carbamazepine Glucuronide diffusion extracellular to periplasm | 2-Hydroxy Carbamazepine Glucuronide [extracellular space] ⇌ 2-Hydroxy Carbamazepine Glucuronide [periplasm] | several | - | - | -
2OH_CBZ_GLCt2pp: Glucuronate transport in via proton symport 2-Hydroxy Carbamazepine Glucuronide, periplasmatic | 2-Hydroxy Carbamazepine Glucuronide [periplasm] + H+ [periplasm] → 2-Hydroxy Carbamazepine Glucuronide [cytosol] + H+ [cytosol] | several | - | - | -
2OH_CBZtepp: beta-glucuronidase reaction product export 2-Hydroxycarbamazepine, periplasmatic | 2-Hydroxycarbamazepine [cytosol] → 2-Hydroxycarbamazepine [periplasm] | several | - | - | -
2OH_CBZtex: 2-Hydroxycarbamazepine diffusion extracellular to periplasm | 2-Hydroxycarbamazepine [extracellular space] ⇌ 2-Hydroxycarbamazepine [periplasm] | several | - | - | -
2OH_MTZ_GLCtex: 2-Hydroxymetronidazole Glucuronide diffusion extracellular to periplasm | 2-Hydroxymetronidazole Glucuronide [extracellular space] ⇌ 2-Hydroxymetronidazole Glucuronide [periplasm] | several | - | - | -
2OH_MTZ_GLCt2pp: Glucuronate transport in via proton symport 2-Hydroxymetronidazole Glucuronide, periplasmatic | 2-Hydroxymetronidazole Glucuronide [periplasm] + H+ [periplasm] → 2-Hydroxymetronidazole Glucuronide [cytosol] + H+ [cytosol] | several | - | - | -
2OH_MTZtepp: beta-glucuronidase reaction product export 2-Hydroxymetronidazole, periplasmatic | 2-Hydroxymetronidazole [cytosol] → 2-Hydroxymetronidazole [periplasm] | several | - | - | -
2OH_MTZtex: 2-Hydroxymetronidazole diffusion extracellular to periplasm | 2-Hydroxymetronidazole [extracellular space] ⇌ 2-Hydroxymetronidazole [periplasm] | several | - | - | -
34DHPHAtex: (3,4-dihydroxyphenyl)acetate diffusion extracellular to periplasm | (3,4-dihydroxyphenyl)acetate [extracellular space] ⇌ (3,4-dihydroxyphenyl)acetate [periplasm] | several | - | - | -
34DHPHAt2rpp: (3,4-dihydroxyphenyl)acetate transport in via proton symport reversible, periplasmatic | (3,4-dihydroxyphenyl)acetate [periplasm] + H+ [periplasm] ⇌ (3,4-dihydroxyphenyl)acetate [cytosol] + H+ [cytosol] | several | - | - | -
34DHPHEtex: L-dopa diffusion extracellular to periplasm | L-dopa [extracellular space] ⇌ L-dopa [periplasm] | several | - | - | -
DOPA34DHPHEtpp: L-Dopa/Dopamine antiport, periplasmatic | L-dopa [periplasm] + Dopamine [cytosol] ⇌ L-dopa [cytosol] + Dopamine [periplasm] | several | - | - | -
DOPAtex: Dopamine diffusion extracellular to periplasm | Dopamine [extracellular space] ⇌ Dopamine [periplasm] | several | - | - | -
3HIBUPGLU_Stex: 3-hydroxy S-ibuprofen-glucuronide diffusion extracellular to periplasm | 3-hydroxy S-ibuprofen-glucuronide [extracellular space] ⇌ 3-hydroxy S-ibuprofen-glucuronide [periplasm] | several | - | - | -
3HIBUPGLU_St2pp: Glucuronate transport in via proton symport (in),3-hydroxy S-ibuprofen-glucuronide, periplasmatic | 3-hydroxy S-ibuprofen-glucuronide [periplasm] + H+ [periplasm] → 3-hydroxy S-ibuprofen-glucuronide [cytosol] + H+ [cytosol] | several | - | - | -
3HIBUP_Stepp: beta-glucuronidase reaction product export,3-hydroxy S-ibuprofen, periplasmatic | 3-hydroxy S-ibuprofen [cytosol] → 3-hydroxy S-ibuprofen [periplasm] | several | - | - | -
3HIBUP_Stex: 3-hydroxy S-ibuprofen diffusion extracellular to periplasm | 3-hydroxy S-ibuprofen [extracellular space] ⇌ 3-hydroxy S-ibuprofen [periplasm] | several | - | - | -
3HPHACtex: 3-Hydroxyphenylacetate diffusion extracellular to periplasm | 3-Hydroxyphenylacetate [extracellular space] ⇌ 3-Hydroxyphenylacetate [periplasm] | several | - | - | -
33HPHACt2rpp: 3-Hydroxyphenylacetate transport in via proton symport reversible, periplasmatic | 3-Hydroxyphenylacetate [periplasm] + H+ [periplasm] ⇌ 3-Hydroxyphenylacetate [cytosol] + H+ [cytosol] | several | - | - | -
3MEACMPtepp: beta-glucuronidase reaction product export 3-methoxy-acetaminophen, periplasmatic | 3-methoxy-acetaminophen [cytosol] → 3-methoxy-acetaminophen [periplasm] | several | - | - | -
3MEACMPtex: 3-methoxy-acetaminophen diffusion extracellular to periplasm | 3-methoxy-acetaminophen [extracellular space] ⇌ 3-methoxy-acetaminophen [periplasm] | several | - | - | -
3OH_CBZ_GLCtex: 3-Hydroxy Carbamazepine Glucuronide diffusion extracellular to periplasm | 3-Hydroxy Carbamazepine Glucuronide [extracellular space] ⇌ 3-Hydroxy Carbamazepine Glucuronide [periplasm] | several | - | - | -
3OH_CBZ_GLCt2pp: Glucuronate transport in via proton symport 3-Hydroxy Carbamazepine Glucuronide, periplasmatic | 3-Hydroxy Carbamazepine Glucuronide [periplasm] + H+ [periplasm] → 3-Hydroxy Carbamazepine Glucuronide [cytosol] + H+ [cytosol] | several | - | - | -
3OH_CBZtepp: beta-glucuronidase reaction product export 3-Hydroxycarbamazepine, periplasmatic | 3-Hydroxycarbamazepine [cytosol] → 3-Hydroxycarbamazepine [periplasm] | several | - | - | -
3OH_CBZtex: 3-Hydroxycarbamazepine diffusion extracellular to periplasm | 3-Hydroxycarbamazepine [extracellular space] ⇌ 3-Hydroxycarbamazepine [periplasm] | several | - | - | -
3OH_DLOR_GLCtex: 3-Hydroxydesloratadine Glucuronide diffusion extracellular to periplasm | 3-Hydroxydesloratadine Glucuronide [extracellular space] ⇌ 3-Hydroxydesloratadine Glucuronide [periplasm] | several | - | - | -
3OH_DLOR_GLCt2pp: Glucuronate transport in via proton symport 3-Hydroxydesloratadine Glucuronide, periplasmatic | 3-Hydroxydesloratadine Glucuronide [periplasm] + H+ [periplasm] → 3-Hydroxydesloratadine Glucuronide [cytosol] + H+ [cytosol] | several | - | - | -
3OH_DLORtepp: beta-glucuronidase reaction product export 3-Hydroxydesloratadine, periplasmatic | 3-Hydroxydesloratadine [cytosol] → 3-Hydroxydesloratadine [periplasm] | several | - | - | -
3OH_DLORtex: 3-Hydroxydesloratadine diffusion extracellular to periplasm | 3-Hydroxydesloratadine [extracellular space] ⇌ 3-Hydroxydesloratadine [periplasm] | several | - | - | -
3OH_MDEA_GLCtex: 3-Hydroxy N-Desethylamiodarone Glucuronide (3-Hydroxy_MDEA_Glc) (M15) diffusion extracellular to periplasm | 3-Hydroxy N-Desethylamiodarone Glucuronide (3-Hydroxy_MDEA_Glc) (M15) [extracellular space] ⇌ 3-Hydroxy N-Desethylamiodarone Glucuronide (3-Hydroxy_MDEA_Glc) (M15) [periplasm] | several | - | - | -
3OH_MDEA_GLCt2pp: Glucuronate transport in via proton symport 3-Hydroxy N-Desethylamiodarone Glucuronide (3-Hydroxy_MDEA_Glc) (M15), periplasmatic | 3-Hydroxy N-Desethylamiodarone Glucuronide (3-Hydroxy_MDEA_Glc) (M15) [periplasm] + H+ [periplasm] → 3-Hydroxy N-Desethylamiodarone Glucuronide (3-Hydroxy_MDEA_Glc) (M15) [cytosol] + H+ [cytosol] | several | - | - | -
3OH_MDEAtepp: beta-glucuronidase reaction product export 3-Hydroxy N-Desethylamiodarone (3-Hydroxy_MDEA) (M8), periplasmatic | 3-Hydroxy N-Desethylamiodarone (3-Hydroxy_MDEA) (M8) [cytosol] → 3-Hydroxy N-Desethylamiodarone (3-Hydroxy_MDEA) (M8) [periplasm] | several | - | - | -
3OH_MDEAtex: 3-Hydroxy N-Desethylamiodarone (3-Hydroxy_MDEA) (M8) diffusion extracellular to periplasm | 3-Hydroxy N-Desethylamiodarone (3-Hydroxy_MDEA) (M8) [extracellular space] ⇌ 3-Hydroxy N-Desethylamiodarone (3-Hydroxy_MDEA) (M8) [periplasm] | several | - | - | -
3OH_MXN_GLCtex: 3-Hydroxymorphinan O-Glucuronide diffusion extracellular to periplasm | 3-Hydroxymorphinan O-Glucuronide [extracellular space] ⇌ 3-Hydroxymorphinan O-Glucuronide [periplasm] | several | - | - | -
3OH_MXN_GLCt2pp: Glucuronate transport in via proton symport 3-Hydroxymorphinan O-Glucuronide, periplasmatic | 3-Hydroxymorphinan O-Glucuronide [periplasm] + H+ [periplasm] → 3-Hydroxymorphinan O-Glucuronide [cytosol] + H+ [cytosol] | several | - | - | -
3OH_MXNtepp: beta-glucuronidase reaction product export 3-Hydroxymorphinan, periplasmatic | 3-Hydroxymorphinan [cytosol] → 3-Hydroxymorphinan [periplasm] | several | - | - | -
3OH_MXNtex: 3-Hydroxymorphinan diffusion extracellular to periplasm | 3-Hydroxymorphinan [extracellular space] ⇌ 3-Hydroxymorphinan [periplasm] | several | - | - | -
4ABUTtex: 4-Aminobutanoate diffusion extracellular to periplasm | 4-Aminobutanoate [extracellular space] ⇌ 4-Aminobutanoate [periplasm] | several | - | - | -
ABUTt2pp: 4-aminobutyrate reversible transport in via proton symport, irreversible, periplasmatic | 4-Aminobutanoate [periplasm] + H+ [periplasm] → 4-Aminobutanoate [cytosol] + H+ [cytosol] | several | - | - | -
GLUABUTt7pp: 4-aminobutyrate/glutamate antiport, periplasmatic | 4-Aminobutanoate [cytosol] + L-glutamate [periplasm] ⇌ 4-Aminobutanoate [periplasm] + L-glutamate [cytosol] | several | - | - | -
4ABZtex: 4-Aminobenzoate diffusion extracellular to periplasm | 4-Aminobenzoate [extracellular space] ⇌ 4-Aminobenzoate [periplasm] | several | - | - | -
4ABZt2pp: 4-aminobenzoic acid transport via proton symport, periplasmatic | 4-Aminobenzoate [periplasm] + H+ [periplasm] → 4-Aminobenzoate [cytosol] + H+ [cytosol] | several | - | - | -
4DH_TPNO_1GLCtex: 4-Dehydroxytempol 1-O-Glucuronide diffusion extracellular to periplasm | 4-Dehydroxytempol 1-O-Glucuronide [extracellular space] ⇌ 4-Dehydroxytempol 1-O-Glucuronide [periplasm] | several | - | - | -
4DH_TPNO_1GLCt2pp: Glucuronate transport in via proton symport 4-Dehydroxytempol 1-O-Glucuronide, periplasmatic | 4-Dehydroxytempol 1-O-Glucuronide [periplasm] + H+ [periplasm] → 4-Dehydroxytempol 1-O-Glucuronide [cytosol] + H+ [cytosol] | several | - | - | -
4DH_TPNOtepp: beta-glucuronidase reaction product export 4-Dehydroxytempol, periplasmatic | 4-Dehydroxytempol [cytosol] → 4-Dehydroxytempol [periplasm] | several | - | - | -
4DH_TPNOtex: 4-Dehydroxytempol diffusion extracellular to periplasm | 4-Dehydroxytempol [extracellular space] ⇌ 4-Dehydroxytempol [periplasm] | several | - | - | -
4HMDGLUCtex: 4-OH-midazolam-glucuronide diffusion extracellular to periplasm | 4-OH-midazolam-glucuronide [extracellular space] ⇌ 4-OH-midazolam-glucuronide [periplasm] | several | - | - | -
4HMDGLUCt2pp: Glucuronate transport in via proton symport 4-OH-midazolam-glucuronide, periplasmatic | 4-OH-midazolam-glucuronide [periplasm] + H+ [periplasm] → 4-OH-midazolam-glucuronide [cytosol] + H+ [cytosol] | several | - | - | -
4OHMDZtepp: beta-glucuronidase reaction product export 4-OH-midazolam, periplasmatic | 4-OH-midazolam [cytosol] → 4-OH-midazolam [periplasm] | several | - | - | -
4OHMDZtex: 4-OH-midazolam diffusion extracellular to periplasm | 4-OH-midazolam [extracellular space] ⇌ 4-OH-midazolam [periplasm] | several | - | - | -
4OH_DCF_GLCtex: 4-Hydroxydiclofenac Glucuronide diffusion extracellular to periplasm | 4-Hydroxydiclofenac Glucuronide [extracellular space] ⇌ 4-Hydroxydiclofenac Glucuronide [periplasm] | several | - | - | -
4OH_DCF_GLCt2pp: Glucuronate transport in via proton symport 4-Hydroxydiclofenac Glucuronide, periplasmatic | 4-Hydroxydiclofenac Glucuronide [periplasm] + H+ [periplasm] → 4-Hydroxydiclofenac Glucuronide [cytosol] + H+ [cytosol] | several | - | - | -
4OH_DCFtepp: beta-glucuronidase reaction product export 4-Hydroxydiclofenac, periplasmatic | 4-Hydroxydiclofenac [cytosol] → 4-Hydroxydiclofenac [periplasm] | several | - | - | -
4OH_DCFtex: 4-Hydroxydiclofenac diffusion extracellular to periplasm | 4-Hydroxydiclofenac [extracellular space] ⇌ 4-Hydroxydiclofenac [periplasm] | several | - | - | -
4OH_KP_GLCtex: 4-Hydroxybenzyl Ketoprofen Glucuronide diffusion extracellular to periplasm | 4-Hydroxybenzyl Ketoprofen Glucuronide [extracellular space] ⇌ 4-Hydroxybenzyl Ketoprofen Glucuronide [periplasm] | several | - | - | -
4OH_KP_GLCt2pp: Glucuronate transport in via proton symport 4-Hydroxybenzyl Ketoprofen Glucuronide, periplasmatic | 4-Hydroxybenzyl Ketoprofen Glucuronide [periplasm] + H+ [periplasm] → 4-Hydroxybenzyl Ketoprofen Glucuronide [cytosol] + H+ [cytosol] | several | - | - | -
4OH_KPtepp: beta-glucuronidase reaction product export 4-Hydroxybenzyl Ketoprofen, periplasmatic | 4-Hydroxybenzyl Ketoprofen [cytosol] → 4-Hydroxybenzyl Ketoprofen [periplasm] | several | - | - | -
4OH_KPtex: 4-Hydroxybenzyl Ketoprofen diffusion extracellular to periplasm | 4-Hydroxybenzyl Ketoprofen [extracellular space] ⇌ 4-Hydroxybenzyl Ketoprofen [periplasm] | several | - | - | -
4OH_LEVOLE_GLCtex: 4-Hydroxy Levamisole Glucuronide diffusion extracellular to periplasm | 4-Hydroxy Levamisole Glucuronide [extracellular space] ⇌ 4-Hydroxy Levamisole Glucuronide [periplasm] | several | - | - | -
4OH_LEVOLE_GLCt2pp: Glucuronate transport in via proton symport 4-Hydroxy Levamisole Glucuronide, periplasmatic | 4-Hydroxy Levamisole Glucuronide [periplasm] + H+ [periplasm] → 4-Hydroxy Levamisole Glucuronide [cytosol] + H+ [cytosol] | several | - | - | -
4OH_LEVOLEtepp: beta-glucuronidase reaction product export 4-Hydroxy Levamisole (M1), periplasmatic | 4-Hydroxy Levamisole (M1) [cytosol] → 4-Hydroxy Levamisole (M1) [periplasm] | several | - | - | -
4OH_LEVOLEtex: 4-Hydroxy Levamisole (M1) diffusion extracellular to periplasm | 4-Hydroxy Levamisole (M1) [extracellular space] ⇌ 4-Hydroxy Levamisole (M1) [periplasm] | several | - | - | -
4OH_METH_GLCtex: 4-Hydroxymethamphetamine Glucuronide diffusion extracellular to periplasm | 4-Hydroxymethamphetamine Glucuronide [extracellular space] ⇌ 4-Hydroxymethamphetamine Glucuronide [periplasm] | several | - | - | -
4OH_METH_GLCt2pp: Glucuronate transport in via proton symport 4-Hydroxymethamphetamine Glucuronide, periplasmatic | 4-Hydroxymethamphetamine Glucuronide [periplasm] + H+ [periplasm] → 4-Hydroxymethamphetamine Glucuronide [cytosol] + H+ [cytosol] | several | - | - | -
4OH_METHtepp: beta-glucuronidase reaction product export 4-Hydroxymethamphetamine, periplasmatic | 4-Hydroxymethamphetamine [cytosol] → 4-Hydroxymethamphetamine [periplasm] | several | - | - | -
4OH_METHtex: 4-Hydroxymethamphetamine diffusion extracellular to periplasm | 4-Hydroxymethamphetamine [extracellular space] ⇌ 4-Hydroxymethamphetamine [periplasm] | several | - | - | -
4OH_PROPL_GLCtex: 4-Hydroxypropranolol Glucuronide diffusion extracellular to periplasm | 4-Hydroxypropranolol Glucuronide [extracellular space] ⇌ 4-Hydroxypropranolol Glucuronide [periplasm] | several | - | - | -
4OH_PROPL_GLCt2pp: Glucuronate transport in via proton symport 4-Hydroxypropranolol Glucuronide, periplasmatic | 4-Hydroxypropranolol Glucuronide [periplasm] + H+ [periplasm] → 4-Hydroxypropranolol Glucuronide [cytosol] + H+ [cytosol] | several | - | - | -
4OH_PROPLtepp: beta-glucuronidase reaction product export 4-Hydroxypropanolol, periplasmatic | 4-Hydroxypropanolol [cytosol] → 4-Hydroxypropanolol [periplasm] | several | - | - | -
4OH_PROPLtex: 4-Hydroxypropanolol diffusion extracellular to periplasm | 4-Hydroxypropanolol [extracellular space] ⇌ 4-Hydroxypropanolol [periplasm] | several | - | - | -
4OH_TRZ_GLCtex: 4-Hydroxy Triazolam Glucuronide diffusion extracellular to periplasm | 4-Hydroxy Triazolam Glucuronide [extracellular space] ⇌ 4-Hydroxy Triazolam Glucuronide [periplasm] | several | - | - | -
4OH_TRZ_GLCt2pp: Glucuronate transport in via proton symport 4-Hydroxy Triazolam Glucuronide, periplasmatic | 4-Hydroxy Triazolam Glucuronide [periplasm] + H+ [periplasm] → 4-Hydroxy Triazolam Glucuronide [cytosol] + H+ [cytosol] | several | - | - | -
4OH_TRZtepp: beta-glucuronidase reaction product export 4-Hydroxytriazolam, periplasmatic | 4-Hydroxytriazolam [cytosol] → 4-Hydroxytriazolam [periplasm] | several | - | - | -
4OH_TRZtex: 4-Hydroxytriazolam diffusion extracellular to periplasm | 4-Hydroxytriazolam [extracellular space] ⇌ 4-Hydroxytriazolam [periplasm] | several | - | - | -
4OH_VCZ_GLCtex: 4-Hydroxyvoriconazole Glucuronide diffusion extracellular to periplasm | 4-Hydroxyvoriconazole Glucuronide [extracellular space] ⇌ 4-Hydroxyvoriconazole Glucuronide [periplasm] | several | - | - | -
4OH_VCZ_GLCt2pp: Glucuronate transport in via proton symport 4-Hydroxyvoriconazole Glucuronide, periplasmatic | 4-Hydroxyvoriconazole Glucuronide [periplasm] + H+ [periplasm] → 4-Hydroxyvoriconazole Glucuronide [cytosol] + H+ [cytosol] | several | - | - | -
4OH_VCZtepp: beta-glucuronidase reaction product export 4-Hydroxyvoriconazole, periplasmatic | 4-Hydroxyvoriconazole [cytosol] → 4-Hydroxyvoriconazole [periplasm] | several | - | - | -
4OH_VCZtex: 4-Hydroxyvoriconazole diffusion extracellular to periplasm | 4-Hydroxyvoriconazole [extracellular space] ⇌ 4-Hydroxyvoriconazole [periplasm] | several | - | - | -
5ASAtex: 5-aminosalicylic acid (Mesalamine) diffusion extracellular to periplasm | 5-Aminosalicylic Acid (Mesalamine) [extracellular space] ⇌ 5-Aminosalicylic Acid (Mesalamine) [periplasm] | several | - | - | -
5ASAppp: 5-aminosalicylic acid permease, periplasmatic | 5-Aminosalicylic Acid (Mesalamine) [periplasm] ⇌ 5-Aminosalicylic Acid (Mesalamine) [cytosol] | several | - | - | -
5FURAtex: 5-Fluorouracil diffusion extracellular to periplasm | 5-Fluorouracil [extracellular space] ⇌ 5-Fluorouracil [periplasm] | several | - | - | -
5FURAtpp: 5-Fluorouracil transport via Faciliated Diffusion, periplasmatic | 5-Fluorouracil [periplasm] ⇌ 5-Fluorouracil [cytosol] | several | - | - | -
5MTHFtex: 5-Methyltetrahydrofolate diffusion extracellular to periplasm | 5-Methyltetrahydrofolate [extracellular space] ⇌ 5-Methyltetrahydrofolate [periplasm] | several | - | - | -
5OHFVSGLUtex: 5-hydroxy-fluvastatin-glucuronide diffusion extracellular to periplasm | 5-hydroxy-fluvastatin-glucuronide [extracellular space] ⇌ 5-hydroxy-fluvastatin-glucuronide [periplasm] | several | - | - | -
5OHFVSGLUt2pp: Glucuronate transport in via proton symport 5-hydroxy-fluvastatin-glucuronide, periplasmatic | 5-hydroxy-fluvastatin-glucuronide [periplasm] + H+ [periplasm] → 5-hydroxy-fluvastatin-glucuronide [cytosol] + H+ [cytosol] | several | - | - | -
5OHFVStepp: beta-glucuronidase reaction product export 5-hydroxy-fluvastatin, periplasmatic | 5-hydroxy-fluvastatin [cytosol] → 5-hydroxy-fluvastatin [periplasm] | several | - | - | -
5OHFVStex: 5-hydroxy-fluvastatin diffusion extracellular to periplasm | 5-hydroxy-fluvastatin [extracellular space] ⇌ 5-hydroxy-fluvastatin [periplasm] | several | - | - | -
5OH_SULFP_GLCtex: 5-Hydroxy-Sulfapyridine-O-Glucuronide diffusion extracellular to periplasm | 5-Hydroxy-Sulfapyridine-O-Glucuronide [extracellular space] ⇌ 5-Hydroxy-Sulfapyridine-O-Glucuronide [periplasm] | several | - | - | -
5OH_SULFP_GLCt2pp: Glucuronate transport in via proton symport 5-Hydroxy-Sulfapyridine-O-Glucuronide, periplasmatic | 5-Hydroxy-Sulfapyridine-O-Glucuronide [periplasm] + H+ [periplasm] → 5-Hydroxy-Sulfapyridine-O-Glucuronide [cytosol] + H+ [cytosol] | several | - | - | -
5OH_SULFPtepp: beta-glucuronidase reaction product export 5-Hydroxy-Sulfapyridine, periplasmatic | 5-Hydroxy-Sulfapyridine [cytosol] → 5-Hydroxy-Sulfapyridine [periplasm] | several | - | - | -
5OH_SULFPtex: 5-Hydroxy-Sulfapyridine diffusion extracellular to periplasm | 5-Hydroxy-Sulfapyridine [extracellular space] ⇌ 5-Hydroxy-Sulfapyridine [periplasm] | several | - | - | -
6BHGLZGLCtex: 6-beta-OH-gliclazide-glucuronide diffusion extracellular to periplasm | 6-beta-OH-gliclazide-glucuronide [extracellular space] ⇌ 6-beta-OH-gliclazide-glucuronide [periplasm] | several | - | - | -
6BHGLZGLCt2pp: Glucuronate transport in via proton symport 6-beta-OH-gliclazide-glucuronide, periplasmatic | 6-beta-OH-gliclazide-glucuronide [periplasm] + H+ [periplasm] → 6-beta-OH-gliclazide-glucuronide [cytosol] + H+ [cytosol] | several | - | - | -
6BHGLZtepp: beta-glucuronidase reaction product export 6-beta-OH-gliclazide, periplasmatic | 6-beta-OH-gliclazide [cytosol] → 6-beta-OH-gliclazide [periplasm] | several | - | - | -
6BHGLZtex: 6-beta-OH-gliclazide diffusion extracellular to periplasm | 6-beta-OH-gliclazide [extracellular space] ⇌ 6-beta-OH-gliclazide [periplasm] | several | - | - | -
6OHFVSGLUtex: 6-hydroxy-fluvastatin-glucuronide diffusion extracellular to periplasm | 6-hydroxy-fluvastatin-glucuronide [extracellular space] ⇌ 6-hydroxy-fluvastatin-glucuronide [periplasm] | several | - | - | -
6OHFVSGLUt2pp: Glucuronate transport in via proton symport 6-hydroxy-fluvastatin-glucuronide, periplasmatic | 6-hydroxy-fluvastatin-glucuronide [periplasm] + H+ [periplasm] → 6-hydroxy-fluvastatin-glucuronide [cytosol] + H+ [cytosol] | several | - | - | -
6OHFVStepp: beta-glucuronidase reaction product export 6-hydroxy-fluvastatin, periplasmatic | 6-hydroxy-fluvastatin [cytosol] → 6-hydroxy-fluvastatin [periplasm] | several | - | - | -
6OHFVStex: 6-hydroxy-fluvastatin diffusion extracellular to periplasm | 6-hydroxy-fluvastatin [extracellular space] ⇌ 6-hydroxy-fluvastatin [periplasm] | several | - | - | -
7A_CZPtex: 7-Aminoclonazepam diffusion extracellular to periplasm | 7-Aminoclonazepam [extracellular space] ⇌ 7-Aminoclonazepam [periplasm] | several | - | - | -
7BHGLZGLCtex: 7-beta-OH-gliclazide-glucuronide diffusion extracellular to periplasm | 7-beta-OH-gliclazide-glucuronide [extracellular space] ⇌ 7-beta-OH-gliclazide-glucuronide [periplasm] | several | - | - | -
7BHGLZGLCt2pp: Glucuronate transport in via proton symport (in),7-beta-OH-gliclazide-glucuronide, periplasmatic | 7-beta-OH-gliclazide-glucuronide [periplasm] + H+ [periplasm] → 7-beta-OH-gliclazide-glucuronide [cytosol] + H+ [cytosol] | several | - | - | -
7BHGLZtepp: beta-glucuronidase reaction product export,7-beta-OH-gliclazide, periplasmatic | 7-beta-OH-gliclazide [cytosol] → 7-beta-OH-gliclazide [periplasm] | several | - | - | -
7BHGLZtex: 7-beta-OH-gliclazide diffusion extracellular to periplasm | 7-beta-OH-gliclazide [extracellular space] ⇌ 7-beta-OH-gliclazide [periplasm] | several | - | - | -
7DHCDCHOLtex: 7-Dehydrochenodeoxycholate diffusion extracellular to periplasm | 7-Dehydrochenodeoxycholate [extracellular space] ⇌ 7-Dehydrochenodeoxycholate [periplasm] | several | - | - | -
7OCHOLATEtex: 3alpha,12alpha-Dihydroxy-7-oxo-5beta-cholanate diffusion extracellular to periplasm | 3alpha,12alpha-Dihydroxy-7-oxo-5beta-cholanate [extracellular space] ⇌ 3alpha,12alpha-Dihydroxy-7-oxo-5beta-cholanate [periplasm] | several | - | - | -
BIACt4pp: Bile acid transport, 7-Dehydrocholate, periplasmatic | 3alpha,12alpha-Dihydroxy-7-oxo-5beta-cholanate [periplasm] + H+ [periplasm] ⇌ 3alpha,12alpha-Dihydroxy-7-oxo-5beta-cholanate [cytosol] + H+ [cytosol] | several | - | - | -
7OH_EFV_GLCtex: 7-hydroxy-Efavirenz Glucuronide diffusion extracellular to periplasm | 7-hydroxy-Efavirenz Glucuronide [extracellular space] ⇌ 7-hydroxy-Efavirenz Glucuronide [periplasm] | several | - | - | -
7OH_EFV_GLCt2pp: Glucuronate transport in via proton symport 7-hydroxy-Efavirenz Glucuronide, periplasmatic | 7-hydroxy-Efavirenz Glucuronide [periplasm] + H+ [periplasm] → 7-hydroxy-Efavirenz Glucuronide [cytosol] + H+ [cytosol] | several | - | - | -
7OH_EFVtepp: beta-glucuronidase reaction product export 7-hydroxy-Efavirenz, periplasmatic | 7-hydroxy-Efavirenz [cytosol] → 7-hydroxy-Efavirenz [periplasm] | several | - | - | -
7OH_EFVtex: 7-hydroxy-Efavirenz diffusion extracellular to periplasm | 7-hydroxy-Efavirenz [extracellular space] ⇌ 7-hydroxy-Efavirenz [periplasm] | several | - | - | -
814DIOH_EFV_GLCtex: 8,14-Dihydroxyefavirenz Glucuronide diffusion extracellular to periplasm | 8,14-Dihydroxyefavirenz Glucuronide [extracellular space] ⇌ 8,14-Dihydroxyefavirenz Glucuronide [periplasm] | several | - | - | -
814DIOH_EFV_GLCt2pp: Glucuronate transport in via proton symport 8 14-Dihydroxyefavirenz Glucuronide, periplasmatic | 8,14-Dihydroxyefavirenz Glucuronide [periplasm] + H+ [periplasm] → 8,14-Dihydroxyefavirenz Glucuronide [cytosol] + H+ [cytosol] | several | - | - | -
814DIOH_EFVtepp: beta-glucuronidase reaction product export 8 14-Dihydroxyefavirenz, periplasmatic | 8,14-Dihydroxyefavirenz [cytosol] → 8,14-Dihydroxyefavirenz [periplasm] | several | - | - | -
814DIOH_EFVtex: 8,14-Dihydroxyefavirenz diffusion extracellular to periplasm | 8,14-Dihydroxyefavirenz [extracellular space] ⇌ 8,14-Dihydroxyefavirenz [periplasm] | several | - | - | -
8OH_EFV_GLCtex: 8-hydroxy-Efavirenz Glucuronide diffusion extracellular to periplasm | 8-hydroxy-Efavirenz Glucuronide [extracellular space] ⇌ 8-hydroxy-Efavirenz Glucuronide [periplasm] | several | - | - | -
8OH_EFV_GLCt2pp: Glucuronate transport in via proton symport 8-hydroxy-Efavirenz Glucuronide, periplasmatic | 8-hydroxy-Efavirenz Glucuronide [periplasm] + H+ [periplasm] → 8-hydroxy-Efavirenz Glucuronide [cytosol] + H+ [cytosol] | several | - | - | -
8OH_EFVtepp: beta-glucuronidase reaction product export 8-hydroxy-Efavirenz, periplasmatic | 8-hydroxy-Efavirenz [cytosol] → 8-hydroxy-Efavirenz [periplasm] | several | - | - | -
8OH_EFVtex: 8-hydroxy-Efavirenz diffusion extracellular to periplasm | 8-hydroxy-Efavirenz [extracellular space] ⇌ 8-hydroxy-Efavirenz [periplasm] | several | - | - | -
AC5ASAppp: N-Acetyl-5-Aminosalicylic Acid permease, periplasmatic | N-Acetyl-5-Aminosalicylic Acid [cytosol] ⇌ N-Acetyl-5-Aminosalicylic Acid [periplasm] | several | - | - | -
AC5ASAtex: N-Acetyl-5-Aminosalicylic Acid diffusion extracellular to periplasm | N-Acetyl-5-Aminosalicylic Acid [extracellular space] ⇌ N-Acetyl-5-Aminosalicylic Acid [periplasm] | several | - | - | -
ACALDtex: acetaldehyde diffusion extracellular to periplasm | Acetaldehyde [extracellular space] ⇌ Acetaldehyde [periplasm] | several | - | - | -
ACALDtpp: Acetaldehyde Reversible Transport, periplasmatic | Acetaldehyde [periplasm] ⇌ Acetaldehyde [cytosol] | several | - | - | -
ACGAMtex: N-acetyl-D-glucosamine diffusion extracellular to periplasm | N-acetyl-D-glucosamine [extracellular space] ⇌ N-acetyl-D-glucosamine [periplasm] | several | - | - | -
ACGAptspp: N-Acetyl-D-glucosamine transport via PEP:Pyr PTS, periplasmatic | N-acetyl-D-glucosamine [periplasm] + Phosphoenolpyruvate [cytosol] → N-acetyl-D-glucosamine 6-phosphate(2-) [cytosol] + Pyruvate [cytosol] | several | - | - | -
ACISNZDppp: N-Acetylisoniazid permease, periplasmatic | N-Acetylisoniazid [cytosol] ⇌ N-Acetylisoniazid [periplasm] | several | - | - | -
ACISNZDtex: N-Acetylisoniazid diffusion extracellular to periplasm | N-Acetylisoniazid [extracellular space] ⇌ N-Acetylisoniazid [periplasm] | several | - | - | -
ACMPGLUtex: Acetaminophen glucuronide diffusion extracellular to periplasm | Acetaminophen glucuronide [extracellular space] ⇌ Acetaminophen glucuronide [periplasm] | several | - | - | -
ACMPGLUt2pp: Glucuronate transport in via proton symport Acetaminophen glucuronide, periplasmatic | Acetaminophen glucuronide [periplasm] + H+ [periplasm] → Acetaminophen glucuronide [cytosol] + H+ [cytosol] | several | - | - | -
ACMP_GLCtex: Acetaminophen Glucuronide diffusion extracellular to periplasm | Acetaminophen Glucuronide [extracellular space] ⇌ Acetaminophen Glucuronide [periplasm] | several | - | - | -
ACMP_GLCt2pp: Glucuronate transport in via proton symport Acetaminophen Glucuronide, periplasmatic | Acetaminophen Glucuronide [periplasm] + H+ [periplasm] → Acetaminophen Glucuronide [cytosol] + H+ [cytosol] | several | - | - | -
ACMPtepp: beta-glucuronidase reaction product export Acetaminophen, periplasmatic | acetaminophen/ paracetamol [cytosol] → acetaminophen/ paracetamol [periplasm] | several | - | - | -
ACMPtex: acetaminophen/ paracetamol diffusion extracellular to periplasm | acetaminophen/ paracetamol [extracellular space] ⇌ acetaminophen/ paracetamol [periplasm] | several | - | - | -
AC_AMN_B_GLY_GLCtex: Acetyl 4-Aminobenzoylglycine Glucuronide diffusion extracellular to periplasm | Acetyl 4-Aminobenzoylglycine Glucuronide [extracellular space] ⇌ Acetyl 4-Aminobenzoylglycine Glucuronide [periplasm] | several | - | - | -
AC_AMN_B_GLY_GLCt2pp: Glucuronate transport in via proton symport Acetyl 4-Aminobenzoylglycine Glucuronide, periplasmatic | Acetyl 4-Aminobenzoylglycine Glucuronide [periplasm] + H+ [periplasm] → Acetyl 4-Aminobenzoylglycine Glucuronide [cytosol] + H+ [cytosol] | several | - | - | -
AC_AMN_B_GLYtepp: beta-glucuronidase reaction product export Acetyl 4-Aminobenzoylglycine, periplasmatic | Acetyl 4-Aminobenzoylglycine [cytosol] → Acetyl 4-Aminobenzoylglycine [periplasm] | several | - | - | -
AC_AMN_B_GLYtex: Acetyl 4-Aminobenzoylglycine diffusion extracellular to periplasm | Acetyl 4-Aminobenzoylglycine [extracellular space] ⇌ Acetyl 4-Aminobenzoylglycine [periplasm] | several | - | - | -
ACtex: acetate diffusion extracellular to periplasm | Acetate [extracellular space] ⇌ Acetate [periplasm] | several | - | - | -
ACtrpp: acetate transporter, periplasmatic | Acetate [periplasm] ⇌ Acetate [cytosol] | several | - | - | -
ADNtex: Adenosine diffusion extracellular to periplasm | Adenosine [extracellular space] ⇌ Adenosine [periplasm] | several | - | - | -
ADNCNT3tcpp: Adenosine Transport Cnt3, periplasmatic | Adenosine [periplasm] + H+ [periplasm] ⇌ Adenosine [cytosol] + H+ [cytosol] | several | - | - | -
ADOCBLtex: Adenosylcobalamin diffusion extracellular to periplasm | Adenosylcobalamin [extracellular space] ⇌ Adenosylcobalamin [periplasm] | several | - | - | -
ADOCBLabcpp: Adenosylcobalamin transport via ABC system, periplasmatic | Adenosylcobalamin [periplasm] + ATP [cytosol] + H2O [cytosol] → Adenosylcobalamin [cytosol] + ADP [cytosol] + H+ [cytosol] + phosphate [cytosol] | several | - | - | -
CBLTDepp: Release of B12 by SIMPle Diffusion, periplasmatic | Adenosylcobalamin [cytosol] → Adenosylcobalamin [periplasm] | several | - | - | -
AKGtex: 2-Oxoglutarate diffusion extracellular to periplasm | 2-Oxoglutarate [extracellular space] ⇌ 2-Oxoglutarate [periplasm] | several | - | - | -